AGORA 1.03 Listeria monocytogenes J0161, FSL R2-499: CoA synthesis
Organism: Listeria monocytogenes J0161, FSL R2-499
10 reactions and 10 genes.

reaction | equation | compartment | EC | gene rule | PMID
ACPS1: acyl-carrier protein synthase | apoprotein + CoA => acyl carrier protein + H+ + adenosine 3,5-bismonophosphate(4-) | cytosol | 2.7.8.7 | 393130.11.peg.936 | -
MOHMT: 3-methyl-2-oxobutanoate hydroxymethyltransferase | 3-methyl-2-oxobutanoate + H2O + 5,10-Methylenetetrahydrofolate => 2-Dehydropantoate + 5,6,7,8-Tetrahydrofolate | cytosol | 2.1.2.11 | 393130.11.peg.1950 | -
DPRr: 2 dehydropantoate 2 reductase | 2-Dehydropantoate + H+ + NADPH <=> NADP+ + (R)-Pantoate | cytosol | - | 393130.11.peg.2096 or 393130.11.peg.2036 | -
PANTS: pantothenate synthase | beta-alanine + ATP + (R)-Pantoate => AMP + H+ + (R)-Pantothenate + Diphosphate | cytosol | 6.3.2.1 | 393130.11.peg.1949 | -
PNTK: Pantothenate Kinase | ATP + (R)-Pantothenate => D-4-Phosphopantothenate + ADP + H+ | cytosol | 2.7.1.33 | 393130.11.peg.230 or 393130.11.peg.974 | -
PPNCL3: Phosphopantothenate-Cysteine Ligase | D-4-Phosphopantothenate + ATP + L-cysteine => N-((R)-4-Phosphopantothenoyl)-L-cysteine + AMP + H+ + Diphosphate | cytosol | 6.3.2, 6.3.2.5 | 393130.11.peg.1872 | -
PPCDC: Phosphopantothenoylcysteine Decarboxylase | N-((R)-4-Phosphopantothenoyl)-L-cysteine + H+ => CO2 + Pantetheine 4-phosphate | cytosol | 4.1.1.36 | 393130.11.peg.1872 and 393130.11.peg.1872 | -
PTPAT: Phosphopantetheine Adenylyltransferase (Ec 2.7.7.3) | ATP + H+ + Pantetheine 4-phosphate => Dephospho-CoA + Diphosphate | cytosol | - | 393130.11.peg.2102 | -
DPCOAK: Dephospho Coenzyme A Kinase | ATP + Dephospho-CoA => ADP + CoA + H+ | cytosol | 2.7.1.24 | 393130.11.peg.1610 | -
r0671: (R)-4-Phosphopantothenate:L-Cysteine Ligase Ec:6.3.2.5 | D-4-Phosphopantothenate + CTP + L-cysteine => N-((R)-4-Phosphopantothenoyl)-L-cysteine + CMP + H+ + Diphosphate | cytosol | - | 393130.11.peg.1872 | -